Pyruvate metabolism II: acetyl-CoA, acetogenesis from pyruvate in Staphylococcus aureus subsp. aureus MRSA252
Subsystem of Staphylococcus aureus subsp. aureus MRSA252 SEED model (ModelSEED/ProjectNotebooks), a genome-scale metabolic model of Staphylococcus aureus subsp. aureus MRSA252. It holds 7 reactions and 11 genes.

1. Acetaldehyde:NAD+ oxidoreductase (rxn00506), EC 1.2.1.3
   H2O + NAD + Acetaldehyde <-> NADH + Acetate + 2 H+  (cytosol)
   Genes: (peg.1903) or (peg.2087)

2. Pyruvate:ferricytochrome-b1 oxidoreductase (rxn02253), EC 1.2.2.2
   H2O + Pyruvate + Ferricytochrome b1 <-> CO2 + Acetate + 2 H+ + Ferrocytochrome b1  (cytosol)
   Genes: peg.2481

3. Acetyl phosphate phosphohydrolase (rxn00227), EC 3.6.1.7
   H2O + Acetylphosphate -> Phosphate + Acetate + 2 H+  (cytosol)
   Genes: peg.1336

4. acetyl-CoA:enzyme N6-(dihydrolipoyl)lysine S-acetyltransferase (rxn01871), EC 2.3.1.12
   Acetyl-CoA + Dihydrolipoamide <-> CoA + S-Acetyldihydrolipoamide  (cytosol)
   Genes: peg.998 and peg.999 and peg.998 and peg.999 and peg.1000 and peg.998 and peg.999 and peg.1000 and peg.1001 and peg.998

5. 2-(alpha-Hydroxyethyl)thiamine diphosphate:lipoamide (rxn02342), EC 1.2.4.1
   Lipoamide + 2-Hydroxyethyl-ThPP <-> TPP + S-Acetyldihydrolipoamide  (cytosol)
   Genes: peg.998 and peg.999 and peg.998 and peg.999 and peg.1000 and peg.998 and peg.999 and peg.1000 and peg.1001 and peg.998

6. pyruvate:thiamin diphosphate acetaldehydetransferase (rxn00011), EC 1.2.4.1
   Pyruvate + TPP + H+ -> CO2 + 2-Hydroxyethyl-ThPP  (cytosol)
   Genes: peg.2021 and peg.2021 and peg.2700

7. rxn00544, EC 4.1.1.1
   TPP + Acetaldehyde <-> 2-Hydroxyethyl-ThPP  (cytosol)
   Genes: peg.177